One subsystem of AGORA2 Staphylococcus aureus subsp aureus MN8, a genome-scale metabolic model of Staphylococcus aureus subsp aureus MN8, version 2.01: 4 reactions and 5 genes.

reaction | equation | compartment | EC | gene rule | PMID
8-amino-7-oxononanoate synthase | L-alanine + H+ + Pimeloyl-CoA ⇌ 8-Amino-7-oxononanoate + CO2 + CoA | cytosol | 2.3.1.47 | - | -
adenosylmethionine-8-amino-7-oxononanoate transaminase | 8-Amino-7-oxononanoate + S-Adenosyl-L-methionine ⇌ S-Adenosyl-4-methylthio-2-oxobutanoate + 7,8-Diaminononanoate | cytosol | 2.6.1.62 | 548470.3.910.peg | -
biotin-carboxyl-carrier-protein:carbon-dioxide ligase (ADP-forming) | Holocarboxylase (biotin covalent bound to Lys residue of apoC) + ATP + Bicarbonate → ADP + Carboxybiotin-carboxyl-carrier protein + H+ + phosphate | cytosol | - | HMPREF0769_RS11450 and HMPREF0769_RS11445 and unknown gene and HMPREF0769_RS12150 | -
Biotin synthase | S-Adenosyl-L-methionine + Dethiobiotin + Sulfur → Biotin + 5-Deoxyadenosine + H+ + L-methionine | cytosol | 2.8.1.6 | 548470.3.911.peg | -

Genes: 548470.3.910.peg, HMPREF0769_RS11450, HMPREF0769_RS11445, HMPREF0769_RS12150, 548470.3.911.peg

Subsystem: Biotin metabolism